Water-water cycle in an organism or community that the file does not name (part 22 of 206)
Subsystem of Model Exported from COBRA Toolbox (emilpaulitz/PCM), a genome-scale metabolic model of an organism or community that the file does not name. It holds 4779 reactions and 70 genes.

518. photosystem II, EC 1.10.3.9
   2 H2O, water [chloroplast] + 4 H+, proton [chloroplast] + 4 Photon [chloroplast] + 2 Plastoquinone-9 [chloroplast] + 0.00847227 prot_G00024 [chloroplast] + 0.00585607 prot_G00137 [chloroplast] + 0.00852701 prot_G00232 [chloroplast] + 0.0043989 prot_G00284 [chloroplast] + 0.00411388 prot_G00503 [chloroplast] + 0.00354605 prot_G00579 [chloroplast] + 0.00334461 prot_G00816 [chloroplast] + 0.00747528 prot_G01199 [chloroplast] + 0.0106338 prot_G01365 [chloroplast] + 0.0106965 prot_G01588 [chloroplast] + 0.0033811 prot_G01722 [chloroplast] + 0.0170967 prot_G01731 [chloroplast] + 0.014829 prot_G01779 [chloroplast] + 0.0144323 prot_P56761 [chloroplast] + 0.00342562 prot_P56779 [chloroplast] + 0.00150243 prot_P56781 [chloroplast] + 0.0025454 prot_P56782 [chloroplast] + 0.00239724 prot_P56790 [chloroplast] + 0.00163125 prot_P60129 [chloroplast] + 0.00139477 prot_P61839 [chloroplast] + 0.00161446 prot_P62095 [chloroplast] + 0.00152104 prot_P62100 [chloroplast] + 0.00138054 prot_P62109 [chloroplast] + 0.00172321 prot_P62113 [chloroplast] => O2, oxygen [chloroplast] + 4 H+, proton [thylakoidLumen] + 2 Plastoquinol-9 [chloroplast]
   Genes: ATTanz_1_CG10360 and ATTanz_1_CG10430 and ATTanz_1_CG11450 and ATTanz_1_CG11460 and ATTanz_1_1G15490 and ATTanz_1_1G42390 and ATTanz_1_1G59910 and ATTanz_1_1G70640 and ATTanz_1_2G14190 and ATTanz_1_2G29960 and ATTanz_1_3G30260 and ATTanz_1_4G14150 and ATTanz_1_5G66040 and AtCg00070 and AtCg00080 and AtCg00220 and AtCg00270 and AtCg00300 and AtCg00550 and AtCg00560 and AtCg00570 and AtCg00580 and AtCg00690 and AtCg00700

519. photosystem II, EC 1.10.3.9
   2 H2O, water [chloroplast] + 4 H+, proton [chloroplast] + 4 Photon [chloroplast] + 2 Plastoquinone-9 [chloroplast] + 0.00847227 prot_G00024 [chloroplast] + 0.00585607 prot_G00137 [chloroplast] + 0.00852701 prot_G00232 [chloroplast] + 0.0043989 prot_G00284 [chloroplast] + 0.00411388 prot_G00503 [chloroplast] + 0.00354605 prot_G00579 [chloroplast] + 0.00334461 prot_G00816 [chloroplast] + 0.00747528 prot_G01199 [chloroplast] + 0.0106338 prot_G01365 [chloroplast] + 0.0118793 prot_G01589 [chloroplast] + 0.0266649 prot_G01696 [chloroplast] + 0.0170967 prot_G01731 [chloroplast] + 0.0033811 prot_G01765 [chloroplast] + 0.0144323 prot_P56761 [chloroplast] + 0.00342562 prot_P56779 [chloroplast] + 0.00150243 prot_P56781 [chloroplast] + 0.0025454 prot_P56782 [chloroplast] + 0.00239724 prot_P56790 [chloroplast] + 0.00163125 prot_P60129 [chloroplast] + 0.00139477 prot_P61839 [chloroplast] + 0.00161446 prot_P62095 [chloroplast] + 0.00152104 prot_P62100 [chloroplast] + 0.00138054 prot_P62109 [chloroplast] + 0.00172321 prot_P62113 [chloroplast] => O2, oxygen [chloroplast] + 4 H+, proton [thylakoidLumen] + 2 Plastoquinol-9 [chloroplast]
   Genes: ATTanz_1_CG10300 and ATTanz_1_CG10590 and ATTanz_1_CG11360 and ATTanz_1_CG11450 and ATTanz_1_1G15490 and ATTanz_1_1G42390 and ATTanz_1_1G59910 and ATTanz_1_1G70640 and ATTanz_1_2G14190 and ATTanz_1_2G29960 and ATTanz_1_3G30260 and ATTanz_1_4G14150 and ATTanz_1_5G66040 and AtCg00070 and AtCg00080 and AtCg00220 and AtCg00270 and AtCg00300 and AtCg00550 and AtCg00560 and AtCg00570 and AtCg00580 and AtCg00690 and AtCg00700

520. photosystem II, EC 1.10.3.9
   2 H2O, water [chloroplast] + 4 H+, proton [chloroplast] + 4 Photon [chloroplast] + 2 Plastoquinone-9 [chloroplast] + 0.00847227 prot_G00024 [chloroplast] + 0.00585607 prot_G00137 [chloroplast] + 0.00852701 prot_G00232 [chloroplast] + 0.0043989 prot_G00284 [chloroplast] + 0.00411388 prot_G00503 [chloroplast] + 0.00354605 prot_G00579 [chloroplast] + 0.00334461 prot_G00816 [chloroplast] + 0.00747528 prot_G01199 [chloroplast] + 0.0106338 prot_G01365 [chloroplast] + 0.0118793 prot_G01589 [chloroplast] + 0.0266649 prot_G01696 [chloroplast] + 0.0033811 prot_G01722 [chloroplast] + 0.0167511 prot_G01767 [chloroplast] + 0.0144323 prot_P56761 [chloroplast] + 0.00342562 prot_P56779 [chloroplast] + 0.00150243 prot_P56781 [chloroplast] + 0.0025454 prot_P56782 [chloroplast] + 0.00239724 prot_P56790 [chloroplast] + 0.00163125 prot_P60129 [chloroplast] + 0.00139477 prot_P61839 [chloroplast] + 0.00161446 prot_P62095 [chloroplast] + 0.00152104 prot_P62100 [chloroplast] + 0.00138054 prot_P62109 [chloroplast] + 0.00172321 prot_P62113 [chloroplast] => O2, oxygen [chloroplast] + 4 H+, proton [thylakoidLumen] + 2 Plastoquinol-9 [chloroplast]
   Genes: ATTanz_1_CG10300 and ATTanz_1_CG10590 and ATTanz_1_CG11350 and ATTanz_1_CG11460 and ATTanz_1_1G15490 and ATTanz_1_1G42390 and ATTanz_1_1G59910 and ATTanz_1_1G70640 and ATTanz_1_2G14190 and ATTanz_1_2G29960 and ATTanz_1_3G30260 and ATTanz_1_4G14150 and ATTanz_1_5G66040 and AtCg00070 and AtCg00080 and AtCg00220 and AtCg00270 and AtCg00300 and AtCg00550 and AtCg00560 and AtCg00570 and AtCg00580 and AtCg00690 and AtCg00700

521. photosystem II, EC 1.10.3.9
   2 H2O, water [chloroplast] + 4 H+, proton [chloroplast] + 4 Photon [chloroplast] + 2 Plastoquinone-9 [chloroplast] + 0.00847227 prot_G00024 [chloroplast] + 0.00585607 prot_G00137 [chloroplast] + 0.00852701 prot_G00232 [chloroplast] + 0.0043989 prot_G00284 [chloroplast] + 0.00411388 prot_G00503 [chloroplast] + 0.00354605 prot_G00579 [chloroplast] + 0.00334461 prot_G00816 [chloroplast] + 0.00747528 prot_G01199 [chloroplast] + 0.0106338 prot_G01365 [chloroplast] + 0.0033811 prot_G01684 [chloroplast] + 0.0266649 prot_G01696 [chloroplast] + 0.0118793 prot_G01706 [chloroplast] + 0.0167511 prot_G01767 [chloroplast] + 0.0144323 prot_P56761 [chloroplast] + 0.00342562 prot_P56779 [chloroplast] + 0.00150243 prot_P56781 [chloroplast] + 0.0025454 prot_P56782 [chloroplast] + 0.00239724 prot_P56790 [chloroplast] + 0.00163125 prot_P60129 [chloroplast] + 0.00139477 prot_P61839 [chloroplast] + 0.00161446 prot_P62095 [chloroplast] + 0.00152104 prot_P62100 [chloroplast] + 0.00138054 prot_P62109 [chloroplast] + 0.00172321 prot_P62113 [chloroplast] => O2, oxygen [chloroplast] + 4 H+, proton [thylakoidLumen] + 2 Plastoquinol-9 [chloroplast]
   Genes: ATTanz_1_CG10190 and ATTanz_1_CG10590 and ATTanz_1_CG11350 and ATTanz_1_CG11570 and ATTanz_1_1G15490 and ATTanz_1_1G42390 and ATTanz_1_1G59910 and ATTanz_1_1G70640 and ATTanz_1_2G14190 and ATTanz_1_2G29960 and ATTanz_1_3G30260 and ATTanz_1_4G14150 and ATTanz_1_5G66040 and AtCg00070 and AtCg00080 and AtCg00220 and AtCg00270 and AtCg00300 and AtCg00550 and AtCg00560 and AtCg00570 and AtCg00580 and AtCg00690 and AtCg00700

522. photosystem II, EC 1.10.3.9
   2 H2O, water [chloroplast] + 4 H+, proton [chloroplast] + 4 Photon [chloroplast] + 2 Plastoquinone-9 [chloroplast] + 0.00847227 prot_G00024 [chloroplast] + 0.00585607 prot_G00137 [chloroplast] + 0.00852701 prot_G00232 [chloroplast] + 0.0043989 prot_G00284 [chloroplast] + 0.00411388 prot_G00503 [chloroplast] + 0.00354605 prot_G00579 [chloroplast] + 0.00334461 prot_G00816 [chloroplast] + 0.00747528 prot_G01199 [chloroplast] + 0.0106338 prot_G01365 [chloroplast] + 0.0266649 prot_G01696 [chloroplast] + 0.0118793 prot_G01706 [chloroplast] + 0.0033811 prot_G01722 [chloroplast] + 0.0170967 prot_G01731 [chloroplast] + 0.0144323 prot_P56761 [chloroplast] + 0.00342562 prot_P56779 [chloroplast] + 0.00150243 prot_P56781 [chloroplast] + 0.0025454 prot_P56782 [chloroplast] + 0.00239724 prot_P56790 [chloroplast] + 0.00163125 prot_P60129 [chloroplast] + 0.00139477 prot_P61839 [chloroplast] + 0.00161446 prot_P62095 [chloroplast] + 0.00152104 prot_P62100 [chloroplast] + 0.00138054 prot_P62109 [chloroplast] + 0.00172321 prot_P62113 [chloroplast] => O2, oxygen [chloroplast] + 4 H+, proton [thylakoidLumen] + 2 Plastoquinol-9 [chloroplast]
   Genes: ATTanz_1_CG10190 and ATTanz_1_CG10590 and ATTanz_1_CG11450 and ATTanz_1_CG11460 and ATTanz_1_1G15490 and ATTanz_1_1G42390 and ATTanz_1_1G59910 and ATTanz_1_1G70640 and ATTanz_1_2G14190 and ATTanz_1_2G29960 and ATTanz_1_3G30260 and ATTanz_1_4G14150 and ATTanz_1_5G66040 and AtCg00070 and AtCg00080 and AtCg00220 and AtCg00270 and AtCg00300 and AtCg00550 and AtCg00560 and AtCg00570 and AtCg00580 and AtCg00690 and AtCg00700

523. photosystem II, EC 1.10.3.9
   2 H2O, water [chloroplast] + 4 H+, proton [chloroplast] + 4 Photon [chloroplast] + 2 Plastoquinone-9 [chloroplast] + 0.00847227 prot_G00024 [chloroplast] + 0.00585607 prot_G00137 [chloroplast] + 0.00852701 prot_G00232 [chloroplast] + 0.0043989 prot_G00284 [chloroplast] + 0.00411388 prot_G00503 [chloroplast] + 0.00354605 prot_G00579 [chloroplast] + 0.00334461 prot_G00816 [chloroplast] + 0.00747528 prot_G01199 [chloroplast] + 0.0106338 prot_G01365 [chloroplast] + 0.0106965 prot_G01588 [chloroplast] + 0.0266649 prot_G01619 [chloroplast] + 0.0170967 prot_G01673 [chloroplast] + 0.0033811 prot_G01684 [chloroplast] + 0.0144323 prot_P56761 [chloroplast] + 0.00342562 prot_P56779 [chloroplast] + 0.00150243 prot_P56781 [chloroplast] + 0.0025454 prot_P56782 [chloroplast] + 0.00239724 prot_P56790 [chloroplast] + 0.00163125 prot_P60129 [chloroplast] + 0.00139477 prot_P61839 [chloroplast] + 0.00161446 prot_P62095 [chloroplast] + 0.00152104 prot_P62100 [chloroplast] + 0.00138054 prot_P62109 [chloroplast] + 0.00172321 prot_P62113 [chloroplast] => O2, oxygen [chloroplast] + 4 H+, proton [thylakoidLumen] + 2 Plastoquinol-9 [chloroplast]
   Genes: ATTanz_1_CG10360 and ATTanz_1_CG10500 and ATTanz_1_CG11250 and ATTanz_1_CG11570 and ATTanz_1_1G15490 and ATTanz_1_1G42390 and ATTanz_1_1G59910 and ATTanz_1_1G70640 and ATTanz_1_2G14190 and ATTanz_1_2G29960 and ATTanz_1_3G30260 and ATTanz_1_4G14150 and ATTanz_1_5G66040 and AtCg00070 and AtCg00080 and AtCg00220 and AtCg00270 and AtCg00300 and AtCg00550 and AtCg00560 and AtCg00570 and AtCg00580 and AtCg00690 and AtCg00700

524. photosystem II, EC 1.10.3.9
   2 H2O, water [chloroplast] + 4 H+, proton [chloroplast] + 4 Photon [chloroplast] + 2 Plastoquinone-9 [chloroplast] + 0.00847227 prot_G00024 [chloroplast] + 0.00585607 prot_G00137 [chloroplast] + 0.00852701 prot_G00232 [chloroplast] + 0.0043989 prot_G00284 [chloroplast] + 0.00411388 prot_G00503 [chloroplast] + 0.00354605 prot_G00579 [chloroplast] + 0.00334461 prot_G00816 [chloroplast] + 0.00721216 prot_G01079 [chloroplast] + 0.0106338 prot_G01365 [chloroplast] + 0.0170967 prot_G01639 [chloroplast] + 0.0118793 prot_G01761 [chloroplast] + 0.0033811 prot_G01765 [chloroplast] + 0.014829 prot_G01779 [chloroplast] + 0.0144323 prot_P56761 [chloroplast] + 0.00342562 prot_P56779 [chloroplast] + 0.00150243 prot_P56781 [chloroplast] + 0.0025454 prot_P56782 [chloroplast] + 0.00239724 prot_P56790 [chloroplast] + 0.00163125 prot_P60129 [chloroplast] + 0.00139477 prot_P61839 [chloroplast] + 0.00161446 prot_P62095 [chloroplast] + 0.00152104 prot_P62100 [chloroplast] + 0.00138054 prot_P62109 [chloroplast] + 0.00172321 prot_P62113 [chloroplast] => O2, oxygen [chloroplast] + 4 H+, proton [thylakoidLumen] + 2 Plastoquinol-9 [chloroplast]
   Genes: ATTanz_1_CG10430 and ATTanz_1_CG10930 and ATTanz_1_CG11360 and ATTanz_1_CG12230 and ATTanz_1_1G15490 and ATTanz_1_1G42390 and ATTanz_1_1G59910 and ATTanz_1_1G70640 and ATTanz_1_2G14190 and ATTanz_1_2G29960 and ATTanz_1_3G30260 and ATTanz_1_4G28350 and ATTanz_1_5G66040 and AtCg00070 and AtCg00080 and AtCg00220 and AtCg00270 and AtCg00300 and AtCg00550 and AtCg00560 and AtCg00570 and AtCg00580 and AtCg00690 and AtCg00700

525. photosystem II, EC 1.10.3.9
   2 H2O, water [chloroplast] + 4 H+, proton [chloroplast] + 4 Photon [chloroplast] + 2 Plastoquinone-9 [chloroplast] + 0.00847227 prot_G00024 [chloroplast] + 0.00585607 prot_G00137 [chloroplast] + 0.00852701 prot_G00232 [chloroplast] + 0.0043989 prot_G00284 [chloroplast] + 0.00411388 prot_G00503 [chloroplast] + 0.00354605 prot_G00579 [chloroplast] + 0.00334461 prot_G00816 [chloroplast] + 0.00747528 prot_G01199 [chloroplast] + 0.0106338 prot_G01365 [chloroplast] + 0.0106965 prot_G01588 [chloroplast] + 0.0033811 prot_G01684 [chloroplast] + 0.0266649 prot_G01696 [chloroplast] + 0.0170967 prot_G01717 [chloroplast] + 0.0144323 prot_P56761 [chloroplast] + 0.00342562 prot_P56779 [chloroplast] + 0.00150243 prot_P56781 [chloroplast] + 0.0025454 prot_P56782 [chloroplast] + 0.00239724 prot_P56790 [chloroplast] + 0.00163125 prot_P60129 [chloroplast] + 0.00139477 prot_P61839 [chloroplast] + 0.00161446 prot_P62095 [chloroplast] + 0.00152104 prot_P62100 [chloroplast] + 0.00138054 prot_P62109 [chloroplast] + 0.00172321 prot_P62113 [chloroplast] => O2, oxygen [chloroplast] + 4 H+, proton [thylakoidLumen] + 2 Plastoquinol-9 [chloroplast]
   Genes: ATTanz_1_CG10360 and ATTanz_1_CG10590 and ATTanz_1_CG11150 and ATTanz_1_CG11570 and ATTanz_1_1G15490 and ATTanz_1_1G42390 and ATTanz_1_1G59910 and ATTanz_1_1G70640 and ATTanz_1_2G14190 and ATTanz_1_2G29960 and ATTanz_1_3G30260 and ATTanz_1_4G14150 and ATTanz_1_5G66040 and AtCg00070 and AtCg00080 and AtCg00220 and AtCg00270 and AtCg00300 and AtCg00550 and AtCg00560 and AtCg00570 and AtCg00580 and AtCg00690 and AtCg00700

526. photosystem II, EC 1.10.3.9
   2 H2O, water [chloroplast] + 4 H+, proton [chloroplast] + 4 Photon [chloroplast] + 2 Plastoquinone-9 [chloroplast] + 0.00847227 prot_G00024 [chloroplast] + 0.00585607 prot_G00137 [chloroplast] + 0.00852701 prot_G00232 [chloroplast] + 0.0043989 prot_G00284 [chloroplast] + 0.00411388 prot_G00503 [chloroplast] + 0.00354605 prot_G00579 [chloroplast] + 0.00334461 prot_G00816 [chloroplast] + 0.00747528 prot_G01199 [chloroplast] + 0.0106338 prot_G01365 [chloroplast] + 0.0106965 prot_G01588 [chloroplast] + 0.0266649 prot_G01619 [chloroplast] + 0.0170967 prot_G01731 [chloroplast] + 0.0033811 prot_G01765 [chloroplast] + 0.0144323 prot_P56761 [chloroplast] + 0.00342562 prot_P56779 [chloroplast] + 0.00150243 prot_P56781 [chloroplast] + 0.0025454 prot_P56782 [chloroplast] + 0.00239724 prot_P56790 [chloroplast] + 0.00163125 prot_P60129 [chloroplast] + 0.00139477 prot_P61839 [chloroplast] + 0.00161446 prot_P62095 [chloroplast] + 0.00152104 prot_P62100 [chloroplast] + 0.00138054 prot_P62109 [chloroplast] + 0.00172321 prot_P62113 [chloroplast] => O2, oxygen [chloroplast] + 4 H+, proton [thylakoidLumen] + 2 Plastoquinol-9 [chloroplast]
   Genes: ATTanz_1_CG10360 and ATTanz_1_CG10500 and ATTanz_1_CG11360 and ATTanz_1_CG11450 and ATTanz_1_1G15490 and ATTanz_1_1G42390 and ATTanz_1_1G59910 and ATTanz_1_1G70640 and ATTanz_1_2G14190 and ATTanz_1_2G29960 and ATTanz_1_3G30260 and ATTanz_1_4G14150 and ATTanz_1_5G66040 and AtCg00070 and AtCg00080 and AtCg00220 and AtCg00270 and AtCg00300 and AtCg00550 and AtCg00560 and AtCg00570 and AtCg00580 and AtCg00690 and AtCg00700

527. photosystem II, EC 1.10.3.9
   2 H2O, water [chloroplast] + 4 H+, proton [chloroplast] + 4 Photon [chloroplast] + 2 Plastoquinone-9 [chloroplast] + 0.00847227 prot_G00024 [chloroplast] + 0.00585607 prot_G00137 [chloroplast] + 0.00852701 prot_G00232 [chloroplast] + 0.0043989 prot_G00284 [chloroplast] + 0.00411388 prot_G00503 [chloroplast] + 0.00354605 prot_G00579 [chloroplast] + 0.00334461 prot_G00816 [chloroplast] + 0.00747528 prot_G01199 [chloroplast] + 0.0106338 prot_G01365 [chloroplast] + 0.0106965 prot_G01588 [chloroplast] + 0.0266649 prot_G01619 [chloroplast] + 0.0033811 prot_G01722 [chloroplast] + 0.0167511 prot_G01767 [chloroplast] + 0.0144323 prot_P56761 [chloroplast] + 0.00342562 prot_P56779 [chloroplast] + 0.00150243 prot_P56781 [chloroplast] + 0.0025454 prot_P56782 [chloroplast] + 0.00239724 prot_P56790 [chloroplast] + 0.00163125 prot_P60129 [chloroplast] + 0.00139477 prot_P61839 [chloroplast] + 0.00161446 prot_P62095 [chloroplast] + 0.00152104 prot_P62100 [chloroplast] + 0.00138054 prot_P62109 [chloroplast] + 0.00172321 prot_P62113 [chloroplast] => O2, oxygen [chloroplast] + 4 H+, proton [thylakoidLumen] + 2 Plastoquinol-9 [chloroplast]
   Genes: ATTanz_1_CG10360 and ATTanz_1_CG10500 and ATTanz_1_CG11350 and ATTanz_1_CG11460 and ATTanz_1_1G15490 and ATTanz_1_1G42390 and ATTanz_1_1G59910 and ATTanz_1_1G70640 and ATTanz_1_2G14190 and ATTanz_1_2G29960 and ATTanz_1_3G30260 and ATTanz_1_4G14150 and ATTanz_1_5G66040 and AtCg00070 and AtCg00080 and AtCg00220 and AtCg00270 and AtCg00300 and AtCg00550 and AtCg00560 and AtCg00570 and AtCg00580 and AtCg00690 and AtCg00700

528. photosystem II, EC 1.10.3.9
   2 H2O, water [chloroplast] + 4 H+, proton [chloroplast] + 4 Photon [chloroplast] + 2 Plastoquinone-9 [chloroplast] + 0.00847227 prot_G00024 [chloroplast] + 0.00585607 prot_G00137 [chloroplast] + 0.00852701 prot_G00232 [chloroplast] + 0.0043989 prot_G00284 [chloroplast] + 0.00411388 prot_G00503 [chloroplast] + 0.00354605 prot_G00579 [chloroplast] + 0.00334461 prot_G00816 [chloroplast] + 0.00747528 prot_G01199 [chloroplast] + 0.0106338 prot_G01365 [chloroplast] + 0.0118793 prot_G01575 [chloroplast] + 0.0033811 prot_G01684 [chloroplast] + 0.0266649 prot_G01698 [chloroplast] + 0.0170967 prot_G01731 [chloroplast] + 0.0144323 prot_P56761 [chloroplast] + 0.00342562 prot_P56779 [chloroplast] + 0.00150243 prot_P56781 [chloroplast] + 0.0025454 prot_P56782 [chloroplast] + 0.00239724 prot_P56790 [chloroplast] + 0.00163125 prot_P60129 [chloroplast] + 0.00139477 prot_P61839 [chloroplast] + 0.00161446 prot_P62095 [chloroplast] + 0.00152104 prot_P62100 [chloroplast] + 0.00138054 prot_P62109 [chloroplast] + 0.00172321 prot_P62113 [chloroplast] => O2, oxygen [chloroplast] + 4 H+, proton [thylakoidLumen] + 2 Plastoquinol-9 [chloroplast]
   Genes: ATTanz_1_CG10110 and ATTanz_1_CG10540 and ATTanz_1_CG11450 and ATTanz_1_CG11570 and ATTanz_1_1G15490 and ATTanz_1_1G42390 and ATTanz_1_1G59910 and ATTanz_1_1G70640 and ATTanz_1_2G14190 and ATTanz_1_2G29960 and ATTanz_1_3G30260 and ATTanz_1_4G14150 and ATTanz_1_5G66040 and AtCg00070 and AtCg00080 and AtCg00220 and AtCg00270 and AtCg00300 and AtCg00550 and AtCg00560 and AtCg00570 and AtCg00580 and AtCg00690 and AtCg00700

529. photosystem II, EC 1.10.3.9
   2 H2O, water [chloroplast] + 4 H+, proton [chloroplast] + 4 Photon [chloroplast] + 2 Plastoquinone-9 [chloroplast] + 0.00847227 prot_G00024 [chloroplast] + 0.00585607 prot_G00137 [chloroplast] + 0.00852701 prot_G00232 [chloroplast] + 0.0043989 prot_G00284 [chloroplast] + 0.00411388 prot_G00503 [chloroplast] + 0.00354605 prot_G00579 [chloroplast] + 0.00334461 prot_G00816 [chloroplast] + 0.00747528 prot_G01199 [chloroplast] + 0.0106338 prot_G01365 [chloroplast] + 0.0106965 prot_G01588 [chloroplast] + 0.0266649 prot_G01696 [chloroplast] + 0.0033811 prot_G01765 [chloroplast] + 0.0167511 prot_G01767 [chloroplast] + 0.0144323 prot_P56761 [chloroplast] + 0.00342562 prot_P56779 [chloroplast] + 0.00150243 prot_P56781 [chloroplast] + 0.0025454 prot_P56782 [chloroplast] + 0.00239724 prot_P56790 [chloroplast] + 0.00163125 prot_P60129 [chloroplast] + 0.00139477 prot_P61839 [chloroplast] + 0.00161446 prot_P62095 [chloroplast] + 0.00152104 prot_P62100 [chloroplast] + 0.00138054 prot_P62109 [chloroplast] + 0.00172321 prot_P62113 [chloroplast] => O2, oxygen [chloroplast] + 4 H+, proton [thylakoidLumen] + 2 Plastoquinol-9 [chloroplast]
   Genes: ATTanz_1_CG10360 and ATTanz_1_CG10590 and ATTanz_1_CG11350 and ATTanz_1_CG11360 and ATTanz_1_1G15490 and ATTanz_1_1G42390 and ATTanz_1_1G59910 and ATTanz_1_1G70640 and ATTanz_1_2G14190 and ATTanz_1_2G29960 and ATTanz_1_3G30260 and ATTanz_1_4G14150 and ATTanz_1_5G66040 and AtCg00070 and AtCg00080 and AtCg00220 and AtCg00270 and AtCg00300 and AtCg00550 and AtCg00560 and AtCg00570 and AtCg00580 and AtCg00690 and AtCg00700

530. photosystem II, EC 1.10.3.9
   2 H2O, water [chloroplast] + 4 H+, proton [chloroplast] + 4 Photon [chloroplast] + 2 Plastoquinone-9 [chloroplast] + 0.00847227 prot_G00024 [chloroplast] + 0.00585607 prot_G00137 [chloroplast] + 0.00852701 prot_G00232 [chloroplast] + 0.0043989 prot_G00284 [chloroplast] + 0.00411388 prot_G00503 [chloroplast] + 0.00354605 prot_G00579 [chloroplast] + 0.00334461 prot_G00816 [chloroplast] + 0.00747528 prot_G01199 [chloroplast] + 0.0106338 prot_G01365 [chloroplast] + 0.0106965 prot_G01588 [chloroplast] + 0.0033811 prot_G01664 [chloroplast] + 0.0266649 prot_G01696 [chloroplast] + 0.0170967 prot_G01731 [chloroplast] + 0.0144323 prot_P56761 [chloroplast] + 0.00342562 prot_P56779 [chloroplast] + 0.00150243 prot_P56781 [chloroplast] + 0.0025454 prot_P56782 [chloroplast] + 0.00239724 prot_P56790 [chloroplast] + 0.00163125 prot_P60129 [chloroplast] + 0.00139477 prot_P61839 [chloroplast] + 0.00161446 prot_P62095 [chloroplast] + 0.00152104 prot_P62100 [chloroplast] + 0.00138054 prot_P62109 [chloroplast] + 0.00172321 prot_P62113 [chloroplast] => O2, oxygen [chloroplast] + 4 H+, proton [thylakoidLumen] + 2 Plastoquinol-9 [chloroplast]
   Genes: ATTanz_1_CG10360 and ATTanz_1_CG10590 and ATTanz_1_CG11260 and ATTanz_1_CG11450 and ATTanz_1_1G15490 and ATTanz_1_1G42390 and ATTanz_1_1G59910 and ATTanz_1_1G70640 and ATTanz_1_2G14190 and ATTanz_1_2G29960 and ATTanz_1_3G30260 and ATTanz_1_4G14150 and ATTanz_1_5G66040 and AtCg00070 and AtCg00080 and AtCg00220 and AtCg00270 and AtCg00300 and AtCg00550 and AtCg00560 and AtCg00570 and AtCg00580 and AtCg00690 and AtCg00700

531. photosystem II, EC 1.10.3.9
   2 H2O, water [chloroplast] + 4 H+, proton [chloroplast] + 4 Photon [chloroplast] + 2 Plastoquinone-9 [chloroplast] + 0.00847227 prot_G00024 [chloroplast] + 0.00585607 prot_G00137 [chloroplast] + 0.00852701 prot_G00232 [chloroplast] + 0.0043989 prot_G00284 [chloroplast] + 0.00411388 prot_G00503 [chloroplast] + 0.00354605 prot_G00579 [chloroplast] + 0.00334461 prot_G00816 [chloroplast] + 0.00747528 prot_G01199 [chloroplast] + 0.0106338 prot_G01365 [chloroplast] + 0.0106965 prot_G01588 [chloroplast] + 0.0170967 prot_G01673 [chloroplast] + 0.0266649 prot_G01696 [chloroplast] + 0.0033811 prot_G01722 [chloroplast] + 0.0144323 prot_P56761 [chloroplast] + 0.00342562 prot_P56779 [chloroplast] + 0.00150243 prot_P56781 [chloroplast] + 0.0025454 prot_P56782 [chloroplast] + 0.00239724 prot_P56790 [chloroplast] + 0.00163125 prot_P60129 [chloroplast] + 0.00139477 prot_P61839 [chloroplast] + 0.00161446 prot_P62095 [chloroplast] + 0.00152104 prot_P62100 [chloroplast] + 0.00138054 prot_P62109 [chloroplast] + 0.00172321 prot_P62113 [chloroplast] => O2, oxygen [chloroplast] + 4 H+, proton [thylakoidLumen] + 2 Plastoquinol-9 [chloroplast]
   Genes: ATTanz_1_CG10360 and ATTanz_1_CG10590 and ATTanz_1_CG11250 and ATTanz_1_CG11460 and ATTanz_1_1G15490 and ATTanz_1_1G42390 and ATTanz_1_1G59910 and ATTanz_1_1G70640 and ATTanz_1_2G14190 and ATTanz_1_2G29960 and ATTanz_1_3G30260 and ATTanz_1_4G14150 and ATTanz_1_5G66040 and AtCg00070 and AtCg00080 and AtCg00220 and AtCg00270 and AtCg00300 and AtCg00550 and AtCg00560 and AtCg00570 and AtCg00580 and AtCg00690 and AtCg00700

532. photosystem II, EC 1.10.3.9
   2 H2O, water [chloroplast] + 4 H+, proton [chloroplast] + 4 Photon [chloroplast] + 2 Plastoquinone-9 [chloroplast] + 0.00847227 prot_G00024 [chloroplast] + 0.00585607 prot_G00137 [chloroplast] + 0.00852701 prot_G00232 [chloroplast] + 0.0043989 prot_G00284 [chloroplast] + 0.00411388 prot_G00503 [chloroplast] + 0.00354605 prot_G00579 [chloroplast] + 0.00334461 prot_G00816 [chloroplast] + 0.00747528 prot_G01199 [chloroplast] + 0.0106338 prot_G01365 [chloroplast] + 0.0118793 prot_G01589 [chloroplast] + 0.0170967 prot_G01673 [chloroplast] + 0.0033811 prot_G01684 [chloroplast] + 0.0266649 prot_G01698 [chloroplast] + 0.0144323 prot_P56761 [chloroplast] + 0.00342562 prot_P56779 [chloroplast] + 0.00150243 prot_P56781 [chloroplast] + 0.0025454 prot_P56782 [chloroplast] + 0.00239724 prot_P56790 [chloroplast] + 0.00163125 prot_P60129 [chloroplast] + 0.00139477 prot_P61839 [chloroplast] + 0.00161446 prot_P62095 [chloroplast] + 0.00152104 prot_P62100 [chloroplast] + 0.00138054 prot_P62109 [chloroplast] + 0.00172321 prot_P62113 [chloroplast] => O2, oxygen [chloroplast] + 4 H+, proton [thylakoidLumen] + 2 Plastoquinol-9 [chloroplast]
   Genes: ATTanz_1_CG10300 and ATTanz_1_CG10540 and ATTanz_1_CG11250 and ATTanz_1_CG11570 and ATTanz_1_1G15490 and ATTanz_1_1G42390 and ATTanz_1_1G59910 and ATTanz_1_1G70640 and ATTanz_1_2G14190 and ATTanz_1_2G29960 and ATTanz_1_3G30260 and ATTanz_1_4G14150 and ATTanz_1_5G66040 and AtCg00070 and AtCg00080 and AtCg00220 and AtCg00270 and AtCg00300 and AtCg00550 and AtCg00560 and AtCg00570 and AtCg00580 and AtCg00690 and AtCg00700

533. photosystem II, EC 1.10.3.9
   2 H2O, water [chloroplast] + 4 H+, proton [chloroplast] + 4 Photon [chloroplast] + 2 Plastoquinone-9 [chloroplast] + 0.00847227 prot_G00024 [chloroplast] + 0.00585607 prot_G00137 [chloroplast] + 0.00852701 prot_G00232 [chloroplast] + 0.0043989 prot_G00284 [chloroplast] + 0.00411388 prot_G00503 [chloroplast] + 0.00354605 prot_G00579 [chloroplast] + 0.00334461 prot_G00816 [chloroplast] + 0.00747528 prot_G01199 [chloroplast] + 0.0106338 prot_G01365 [chloroplast] + 0.0118793 prot_G01589 [chloroplast] + 0.0266649 prot_G01698 [chloroplast] + 0.0170967 prot_G01731 [chloroplast] + 0.0033811 prot_G01765 [chloroplast] + 0.0144323 prot_P56761 [chloroplast] + 0.00342562 prot_P56779 [chloroplast] + 0.00150243 prot_P56781 [chloroplast] + 0.0025454 prot_P56782 [chloroplast] + 0.00239724 prot_P56790 [chloroplast] + 0.00163125 prot_P60129 [chloroplast] + 0.00139477 prot_P61839 [chloroplast] + 0.00161446 prot_P62095 [chloroplast] + 0.00152104 prot_P62100 [chloroplast] + 0.00138054 prot_P62109 [chloroplast] + 0.00172321 prot_P62113 [chloroplast] => O2, oxygen [chloroplast] + 4 H+, proton [thylakoidLumen] + 2 Plastoquinol-9 [chloroplast]
   Genes: ATTanz_1_CG10300 and ATTanz_1_CG10540 and ATTanz_1_CG11360 and ATTanz_1_CG11450 and ATTanz_1_1G15490 and ATTanz_1_1G42390 and ATTanz_1_1G59910 and ATTanz_1_1G70640 and ATTanz_1_2G14190 and ATTanz_1_2G29960 and ATTanz_1_3G30260 and ATTanz_1_4G14150 and ATTanz_1_5G66040 and AtCg00070 and AtCg00080 and AtCg00220 and AtCg00270 and AtCg00300 and AtCg00550 and AtCg00560 and AtCg00570 and AtCg00580 and AtCg00690 and AtCg00700

534. photosystem II, EC 1.10.3.9
   2 H2O, water [chloroplast] + 4 H+, proton [chloroplast] + 4 Photon [chloroplast] + 2 Plastoquinone-9 [chloroplast] + 0.00847227 prot_G00024 [chloroplast] + 0.00585607 prot_G00137 [chloroplast] + 0.00852701 prot_G00232 [chloroplast] + 0.0043989 prot_G00284 [chloroplast] + 0.00411388 prot_G00503 [chloroplast] + 0.00354605 prot_G00579 [chloroplast] + 0.00334461 prot_G00816 [chloroplast] + 0.00747528 prot_G01199 [chloroplast] + 0.0106338 prot_G01365 [chloroplast] + 0.0118793 prot_G01589 [chloroplast] + 0.0266649 prot_G01698 [chloroplast] + 0.0033811 prot_G01722 [chloroplast] + 0.0167511 prot_G01767 [chloroplast] + 0.0144323 prot_P56761 [chloroplast] + 0.00342562 prot_P56779 [chloroplast] + 0.00150243 prot_P56781 [chloroplast] + 0.0025454 prot_P56782 [chloroplast] + 0.00239724 prot_P56790 [chloroplast] + 0.00163125 prot_P60129 [chloroplast] + 0.00139477 prot_P61839 [chloroplast] + 0.00161446 prot_P62095 [chloroplast] + 0.00152104 prot_P62100 [chloroplast] + 0.00138054 prot_P62109 [chloroplast] + 0.00172321 prot_P62113 [chloroplast] => O2, oxygen [chloroplast] + 4 H+, proton [thylakoidLumen] + 2 Plastoquinol-9 [chloroplast]
   Genes: ATTanz_1_CG10300 and ATTanz_1_CG10540 and ATTanz_1_CG11350 and ATTanz_1_CG11460 and ATTanz_1_1G15490 and ATTanz_1_1G42390 and ATTanz_1_1G59910 and ATTanz_1_1G70640 and ATTanz_1_2G14190 and ATTanz_1_2G29960 and ATTanz_1_3G30260 and ATTanz_1_4G14150 and ATTanz_1_5G66040 and AtCg00070 and AtCg00080 and AtCg00220 and AtCg00270 and AtCg00300 and AtCg00550 and AtCg00560 and AtCg00570 and AtCg00580 and AtCg00690 and AtCg00700

535. photosystem II, EC 1.10.3.9
   2 H2O, water [chloroplast] + 4 H+, proton [chloroplast] + 4 Photon [chloroplast] + 2 Plastoquinone-9 [chloroplast] + 0.00847227 prot_G00024 [chloroplast] + 0.00585607 prot_G00137 [chloroplast] + 0.00852701 prot_G00232 [chloroplast] + 0.0043989 prot_G00284 [chloroplast] + 0.00411388 prot_G00503 [chloroplast] + 0.00354605 prot_G00579 [chloroplast] + 0.00334461 prot_G00816 [chloroplast] + 0.00721216 prot_G01079 [chloroplast] + 0.0106338 prot_G01365 [chloroplast] + 0.0266649 prot_G01619 [chloroplast] + 0.0033811 prot_G01636 [chloroplast] + 0.0170967 prot_G01717 [chloroplast] + 0.0118793 prot_G01761 [chloroplast] + 0.0144323 prot_P56761 [chloroplast] + 0.00342562 prot_P56779 [chloroplast] + 0.00150243 prot_P56781 [chloroplast] + 0.0025454 prot_P56782 [chloroplast] + 0.00239724 prot_P56790 [chloroplast] + 0.00163125 prot_P60129 [chloroplast] + 0.00139477 prot_P61839 [chloroplast] + 0.00161446 prot_P62095 [chloroplast] + 0.00152104 prot_P62100 [chloroplast] + 0.00138054 prot_P62109 [chloroplast] + 0.00172321 prot_P62113 [chloroplast] => O2, oxygen [chloroplast] + 4 H+, proton [thylakoidLumen] + 2 Plastoquinol-9 [chloroplast]
   Genes: ATTanz_1_CG10500 and ATTanz_1_CG11040 and ATTanz_1_CG11150 and ATTanz_1_CG12230 and ATTanz_1_1G15490 and ATTanz_1_1G42390 and ATTanz_1_1G59910 and ATTanz_1_1G70640 and ATTanz_1_2G14190 and ATTanz_1_2G29960 and ATTanz_1_3G30260 and ATTanz_1_4G28350 and ATTanz_1_5G66040 and AtCg00070 and AtCg00080 and AtCg00220 and AtCg00270 and AtCg00300 and AtCg00550 and AtCg00560 and AtCg00570 and AtCg00580 and AtCg00690 and AtCg00700

536. photosystem II, EC 1.10.3.9
   2 H2O, water [chloroplast] + 4 H+, proton [chloroplast] + 4 Photon [chloroplast] + 2 Plastoquinone-9 [chloroplast] + 0.00847227 prot_G00024 [chloroplast] + 0.00585607 prot_G00137 [chloroplast] + 0.00852701 prot_G00232 [chloroplast] + 0.0043989 prot_G00284 [chloroplast] + 0.00411388 prot_G00503 [chloroplast] + 0.00354605 prot_G00579 [chloroplast] + 0.00334461 prot_G00816 [chloroplast] + 0.00747528 prot_G01199 [chloroplast] + 0.0106338 prot_G01365 [chloroplast] + 0.0118793 prot_G01589 [chloroplast] + 0.0033811 prot_G01684 [chloroplast] + 0.0167511 prot_G01767 [chloroplast] + 0.014829 prot_G01779 [chloroplast] + 0.0144323 prot_P56761 [chloroplast] + 0.00342562 prot_P56779 [chloroplast] + 0.00150243 prot_P56781 [chloroplast] + 0.0025454 prot_P56782 [chloroplast] + 0.00239724 prot_P56790 [chloroplast] + 0.00163125 prot_P60129 [chloroplast] + 0.00139477 prot_P61839 [chloroplast] + 0.00161446 prot_P62095 [chloroplast] + 0.00152104 prot_P62100 [chloroplast] + 0.00138054 prot_P62109 [chloroplast] + 0.00172321 prot_P62113 [chloroplast] => O2, oxygen [chloroplast] + 4 H+, proton [thylakoidLumen] + 2 Plastoquinol-9 [chloroplast]
   Genes: ATTanz_1_CG10300 and ATTanz_1_CG10430 and ATTanz_1_CG11350 and ATTanz_1_CG11570 and ATTanz_1_1G15490 and ATTanz_1_1G42390 and ATTanz_1_1G59910 and ATTanz_1_1G70640 and ATTanz_1_2G14190 and ATTanz_1_2G29960 and ATTanz_1_3G30260 and ATTanz_1_4G14150 and ATTanz_1_5G66040 and AtCg00070 and AtCg00080 and AtCg00220 and AtCg00270 and AtCg00300 and AtCg00550 and AtCg00560 and AtCg00570 and AtCg00580 and AtCg00690 and AtCg00700

537. photosystem II, EC 1.10.3.9
   2 H2O, water [chloroplast] + 4 H+, proton [chloroplast] + 4 Photon [chloroplast] + 2 Plastoquinone-9 [chloroplast] + 0.00847227 prot_G00024 [chloroplast] + 0.00585607 prot_G00137 [chloroplast] + 0.00852701 prot_G00232 [chloroplast] + 0.0043989 prot_G00284 [chloroplast] + 0.00411388 prot_G00503 [chloroplast] + 0.00354605 prot_G00579 [chloroplast] + 0.00334461 prot_G00816 [chloroplast] + 0.00747528 prot_G01199 [chloroplast] + 0.0106338 prot_G01365 [chloroplast] + 0.0033811 prot_G01684 [chloroplast] + 0.0266649 prot_G01698 [chloroplast] + 0.0118793 prot_G01706 [chloroplast] + 0.0167511 prot_G01767 [chloroplast] + 0.0144323 prot_P56761 [chloroplast] + 0.00342562 prot_P56779 [chloroplast] + 0.00150243 prot_P56781 [chloroplast] + 0.0025454 prot_P56782 [chloroplast] + 0.00239724 prot_P56790 [chloroplast] + 0.00163125 prot_P60129 [chloroplast] + 0.00139477 prot_P61839 [chloroplast] + 0.00161446 prot_P62095 [chloroplast] + 0.00152104 prot_P62100 [chloroplast] + 0.00138054 prot_P62109 [chloroplast] + 0.00172321 prot_P62113 [chloroplast] => O2, oxygen [chloroplast] + 4 H+, proton [thylakoidLumen] + 2 Plastoquinol-9 [chloroplast]
   Genes: ATTanz_1_CG10190 and ATTanz_1_CG10540 and ATTanz_1_CG11350 and ATTanz_1_CG11570 and ATTanz_1_1G15490 and ATTanz_1_1G42390 and ATTanz_1_1G59910 and ATTanz_1_1G70640 and ATTanz_1_2G14190 and ATTanz_1_2G29960 and ATTanz_1_3G30260 and ATTanz_1_4G14150 and ATTanz_1_5G66040 and AtCg00070 and AtCg00080 and AtCg00220 and AtCg00270 and AtCg00300 and AtCg00550 and AtCg00560 and AtCg00570 and AtCg00580 and AtCg00690 and AtCg00700

538. photosystem II, EC 1.10.3.9
   2 H2O, water [chloroplast] + 4 H+, proton [chloroplast] + 4 Photon [chloroplast] + 2 Plastoquinone-9 [chloroplast] + 0.00847227 prot_G00024 [chloroplast] + 0.00585607 prot_G00137 [chloroplast] + 0.00852701 prot_G00232 [chloroplast] + 0.0043989 prot_G00284 [chloroplast] + 0.00411388 prot_G00503 [chloroplast] + 0.00354605 prot_G00579 [chloroplast] + 0.00334461 prot_G00816 [chloroplast] + 0.00747528 prot_G01199 [chloroplast] + 0.0106338 prot_G01365 [chloroplast] + 0.0033811 prot_G01684 [chloroplast] + 0.0266649 prot_G01696 [chloroplast] + 0.0118793 prot_G01726 [chloroplast] + 0.0170967 prot_G01731 [chloroplast] + 0.0144323 prot_P56761 [chloroplast] + 0.00342562 prot_P56779 [chloroplast] + 0.00150243 prot_P56781 [chloroplast] + 0.0025454 prot_P56782 [chloroplast] + 0.00239724 prot_P56790 [chloroplast] + 0.00163125 prot_P60129 [chloroplast] + 0.00139477 prot_P61839 [chloroplast] + 0.00161446 prot_P62095 [chloroplast] + 0.00152104 prot_P62100 [chloroplast] + 0.00138054 prot_P62109 [chloroplast] + 0.00172321 prot_P62113 [chloroplast] => O2, oxygen [chloroplast] + 4 H+, proton [thylakoidLumen] + 2 Plastoquinol-9 [chloroplast]
   Genes: ATTanz_1_CG10040 and ATTanz_1_CG10590 and ATTanz_1_CG11450 and ATTanz_1_CG11570 and ATTanz_1_1G15490 and ATTanz_1_1G42390 and ATTanz_1_1G59910 and ATTanz_1_1G70640 and ATTanz_1_2G14190 and ATTanz_1_2G29960 and ATTanz_1_3G30260 and ATTanz_1_4G14150 and ATTanz_1_5G66040 and AtCg00070 and AtCg00080 and AtCg00220 and AtCg00270 and AtCg00300 and AtCg00550 and AtCg00560 and AtCg00570 and AtCg00580 and AtCg00690 and AtCg00700

539. photosystem II, EC 1.10.3.9
   2 H2O, water [chloroplast] + 4 H+, proton [chloroplast] + 4 Photon [chloroplast] + 2 Plastoquinone-9 [chloroplast] + 0.00847227 prot_G00024 [chloroplast] + 0.00585607 prot_G00137 [chloroplast] + 0.00852701 prot_G00232 [chloroplast] + 0.0043989 prot_G00284 [chloroplast] + 0.00411388 prot_G00503 [chloroplast] + 0.00354605 prot_G00579 [chloroplast] + 0.00334461 prot_G00816 [chloroplast] + 0.00747528 prot_G01199 [chloroplast] + 0.0106338 prot_G01365 [chloroplast] + 0.0118793 prot_G01589 [chloroplast] + 0.0033811 prot_G01722 [chloroplast] + 0.0170967 prot_G01731 [chloroplast] + 0.014829 prot_G01779 [chloroplast] + 0.0144323 prot_P56761 [chloroplast] + 0.00342562 prot_P56779 [chloroplast] + 0.00150243 prot_P56781 [chloroplast] + 0.0025454 prot_P56782 [chloroplast] + 0.00239724 prot_P56790 [chloroplast] + 0.00163125 prot_P60129 [chloroplast] + 0.00139477 prot_P61839 [chloroplast] + 0.00161446 prot_P62095 [chloroplast] + 0.00152104 prot_P62100 [chloroplast] + 0.00138054 prot_P62109 [chloroplast] + 0.00172321 prot_P62113 [chloroplast] => O2, oxygen [chloroplast] + 4 H+, proton [thylakoidLumen] + 2 Plastoquinol-9 [chloroplast]
   Genes: ATTanz_1_CG10300 and ATTanz_1_CG10430 and ATTanz_1_CG11450 and ATTanz_1_CG11460 and ATTanz_1_1G15490 and ATTanz_1_1G42390 and ATTanz_1_1G59910 and ATTanz_1_1G70640 and ATTanz_1_2G14190 and ATTanz_1_2G29960 and ATTanz_1_3G30260 and ATTanz_1_4G14150 and ATTanz_1_5G66040 and AtCg00070 and AtCg00080 and AtCg00220 and AtCg00270 and AtCg00300 and AtCg00550 and AtCg00560 and AtCg00570 and AtCg00580 and AtCg00690 and AtCg00700

540. photosystem II, EC 1.10.3.9
   2 H2O, water [chloroplast] + 4 H+, proton [chloroplast] + 4 Photon [chloroplast] + 2 Plastoquinone-9 [chloroplast] + 0.00847227 prot_G00024 [chloroplast] + 0.00585607 prot_G00137 [chloroplast] + 0.00852701 prot_G00232 [chloroplast] + 0.0043989 prot_G00284 [chloroplast] + 0.00411388 prot_G00503 [chloroplast] + 0.00354605 prot_G00579 [chloroplast] + 0.00334461 prot_G00816 [chloroplast] + 0.00747528 prot_G01199 [chloroplast] + 0.0106338 prot_G01365 [chloroplast] + 0.0266649 prot_G01698 [chloroplast] + 0.0118793 prot_G01706 [chloroplast] + 0.0033811 prot_G01722 [chloroplast] + 0.0170967 prot_G01731 [chloroplast] + 0.0144323 prot_P56761 [chloroplast] + 0.00342562 prot_P56779 [chloroplast] + 0.00150243 prot_P56781 [chloroplast] + 0.0025454 prot_P56782 [chloroplast] + 0.00239724 prot_P56790 [chloroplast] + 0.00163125 prot_P60129 [chloroplast] + 0.00139477 prot_P61839 [chloroplast] + 0.00161446 prot_P62095 [chloroplast] + 0.00152104 prot_P62100 [chloroplast] + 0.00138054 prot_P62109 [chloroplast] + 0.00172321 prot_P62113 [chloroplast] => O2, oxygen [chloroplast] + 4 H+, proton [thylakoidLumen] + 2 Plastoquinol-9 [chloroplast]
   Genes: ATTanz_1_CG10190 and ATTanz_1_CG10540 and ATTanz_1_CG11450 and ATTanz_1_CG11460 and ATTanz_1_1G15490 and ATTanz_1_1G42390 and ATTanz_1_1G59910 and ATTanz_1_1G70640 and ATTanz_1_2G14190 and ATTanz_1_2G29960 and ATTanz_1_3G30260 and ATTanz_1_4G14150 and ATTanz_1_5G66040 and AtCg00070 and AtCg00080 and AtCg00220 and AtCg00270 and AtCg00300 and AtCg00550 and AtCg00560 and AtCg00570 and AtCg00580 and AtCg00690 and AtCg00700